A KEGG organism pathway
Organism: Amylolactobacillus amylophilus (Prokaryotes > Bacteria > Bacilli > Amylolactobacillus)
Derived from the reference map by orthology, which does not show that the pathway is active here.

Reaction sequence 1:
(1) D-Fructose 6-phosphate => D-Glucosamine 6-phosphate. L-Glutamine + D-Fructose 6-phosphate <=> L-Glutamate + D-Glucosamine 6-phosphate (R00768, EC 2.6.1.16). Catalysed by glutamine---fructose-6-phosphate transaminase (isomerizing): LA20533_05390.
(2) D-Glucosamine 6-phosphate => alpha-D-Glucosamine 1-phosphate. alpha-D-Glucosamine 1-phosphate <=> D-Glucosamine 6-phosphate (R02060, EC 5.4.2.10). Catalysed by phosphoglucosamine mutase: LA20533_06935.
(3) alpha-D-Glucosamine 1-phosphate => N-Acetyl-alpha-D-glucosamine 1-phosphate. Acetyl-CoA + alpha-D-Glucosamine 1-phosphate <=> CoA + N-Acetyl-alpha-D-glucosamine 1-phosphate (R05332, EC 2.3.1.157). Catalysed by bifunctional UDP-N-acetylglucosamine pyrophosphorylase / glucosamine-1-phosphate N-acetyltransferase: LA20533_02705.
(4) N-Acetyl-alpha-D-glucosamine 1-phosphate => UDP-N-acetyl-alpha-D-glucosamine. UTP + N-Acetyl-alpha-D-glucosamine 1-phosphate <=> Diphosphate + UDP-N-acetyl-alpha-D-glucosamine (R00416, EC 2.7.7.23). Catalysed by bifunctional UDP-N-acetylglucosamine pyrophosphorylase / glucosamine-1-phosphate N-acetyltransferase: LA20533_02705.
(5) UDP-N-acetyl-alpha-D-glucosamine => UDP-N-acetyl-3-(1-carboxyvinyl)-D-glucosamine. Phosphoenolpyruvate + UDP-N-acetyl-alpha-D-glucosamine <=> UDP-N-acetyl-3-(1-carboxyvinyl)-D-glucosamine + Orthophosphate (R00660, EC 2.5.1.7). Catalysed by UDP-N-acetylglucosamine 1-carboxyvinyltransferase: LA20533_02650.
(6) UDP-N-acetyl-3-(1-carboxyvinyl)-D-glucosamine => UDP-N-acetylmuramate. UDP-N-acetylmuramate + NAD+ <=> UDP-N-acetyl-3-(1-carboxyvinyl)-D-glucosamine + NADH + H+ (R03191, EC 1.3.1.98). Catalysed by UDP-N-acetylmuramate dehydrogenase: LA20533_06895. Alternatively: UDP-N-acetylmuramate + NADP+ <=> UDP-N-acetyl-3-(1-carboxyvinyl)-D-glucosamine + NADPH + H+ (R03192, EC 1.3.1.98). Catalysed by UDP-N-acetylmuramate dehydrogenase: LA20533_06895.

Reaction sequence 2:
(1) D-Glucose 1-phosphate => dTDP-glucose. dTTP + D-Glucose 1-phosphate <=> Diphosphate + dTDP-glucose (R02328, EC 2.7.7.24). Catalysed by glucose-1-phosphate thymidylyltransferase: LA20533_07155.
(2) dTDP-glucose => dTDP-4-oxo-6-deoxy-D-glucose. dTDP-glucose <=> dTDP-4-oxo-6-deoxy-D-glucose + H2O (R06513, EC 4.2.1.46). Catalysed by dTDP-glucose 4,6-dehydratase: LA20533_07165.
(3) dTDP-4-oxo-6-deoxy-D-glucose <=> dTDP-4-dehydro-beta-L-rhamnose (R06514, EC 5.1.3.13). Catalysed by dTDP-4-dehydrorhamnose 3,5-epimerase: LA20533_07160.
(4) dTDP-4-dehydro-beta-L-rhamnose => dTDP-L-rhamnose. dTDP-L-rhamnose + NADP+ <=> dTDP-4-dehydro-beta-L-rhamnose + NADPH + H+ (R02777, EC 1.1.1.133). Catalysed by dTDP-4-dehydrorhamnose reductase: LA20533_07170.

Reaction sequence 3:
(1) alpha-D-Glucose => alpha-D-Glucose 6-phosphate. ATP + alpha-D-Glucose <=> ADP + alpha-D-Glucose 6-phosphate (R01786, EC 2.7.1.2). Catalysed by glucokinase: LA20533_00840.
(2) alpha-D-Glucose 6-phosphate => D-Glucose 1-phosphate. D-Glucose 1-phosphate <=> alpha-D-Glucose 6-phosphate (R00959, EC 5.4.2.2). Catalysed by phosphoglucomutase: LA20533_06710.
(3) D-Glucose 1-phosphate => UDP-glucose. UTP + D-Glucose 1-phosphate <=> Diphosphate + UDP-glucose (R00289, EC 2.7.7.9). Catalysed by UTP--glucose-1-phosphate uridylyltransferase: LA20533_06340.

Further reactions:
* D-Fructose 6-phosphate <=> D-Mannose 6-phosphate. D-Mannose 6-phosphate <=> D-Fructose 6-phosphate (R00772, EC 5.3.1.8). Catalysed by mannose-6-phosphate isomerase: LA20533_07045.
* alpha-D-Galactose 1-phosphate => UDP-alpha-D-galactose. UDP-glucose + alpha-D-Galactose 1-phosphate <=> D-Glucose 1-phosphate + UDP-alpha-D-galactose (R00955, EC 2.7.7.12). Catalysed by UDPglucose--hexose-1-phosphate uridylyltransferase: LA20533_06035.
* UDP-N-acetyl-alpha-D-glucosamine <=> UDP-N-acetyl-D-mannosamine (R00420, EC 5.1.3.14). Catalysed by UDP-N-acetylglucosamine 2-epimerase (non-hydrolysing): LA20533_06310.
* UDP-glucose <=> UDP-alpha-D-galactose (R00291, EC 5.1.3.2). Catalysed by UDP-glucose 4-epimerase: LA20533_06040.
* alpha-D-Glucose 6-phosphate <=> D-Fructose 6-phosphate (R13199, EC 5.3.1.9). Catalysed by glucose-6-phosphate isomerase: pgi (LA20533_07215).

This pathway is Biosynthesis of nucleotide sugars - Amylolactobacillus amylophilus.
KEGG pathway lah01250
Class: Pathway map

Modules complete in this genome:
* UDP-Glc biosynthesis, Glc => UDP-Glc (M00549)
* dTDP-L-Rha biosynthesis, Glc-1P => dTDP-L-Rha (M00793)
* UDP-GlcNAc biosynthesis, prokaryotes, Fru-6P => UDP-GlcNAc (M00909)
* UDP-MurNAc biosynthesis, Fru-6P => UDP-MurNAc (M00995)
